One subsystem of KBase model GCF_001007995.1, a genome-scale metabolic model of Deinococcus soli (ex Cha et al. 2016): 22 reactions and 15 genes.
The model file names no subsystems; reactions are grouped by the subsystem or pathway that their identifiers have in BiGG, VMH, KEGG or MetaCyc, so a group may be only a fragment of its pathway.

reaction | equation | compartment | EC | gene rule | PMID
Uroporphyrinogen I carboxy-lyase | 4 H+ + UroporphyrinogenI <=> 4 CO2 + CoproporphyrinogenI | cytosol | 4.1.1.37 | SY84_RS15150 | -
5-aminolevulinate hydro-lyase (adding 5-aminolevulinate and cyclizing; porphobilinogen-forming) | 2 5-Aminolevulinate => 2 H2O + H+ + Porphobilinogen | cytosol | 4.2.1.24 | SY84_RS14380 | -
porphobilinogen:(4-[2-carboxyethyl]-3-[carboxymethyl]pyrrol-2-yl)methyltransferase (hydrolysing) | H2O + 4 Porphobilinogen => 4 NH3 + Hydroxymethylbilane | cytosol | 2.5.1.61, 4.3.1.8 | SY84_RS07835 | -
Hydroxymethylbilane hydro-lyase(cyclizing) | Hydroxymethylbilane <=> H2O + UroporphyrinogenIII | cytosol | 4.2.1.75 | SY84_RS05860 | -
Uroporphyrinogen-III carboxy-lyase | 4 H+ + UroporphyrinogenIII <=> 4 CO2 + CoproporphyrinogenIII | cytosol | 4.1.1.37 | SY84_RS15150 | -
coproporphyrinogen-III:S-adenosyl-L-methionine oxidoreductase(decarboxylating) | 2 S-Adenosyl-L-methionine + CoproporphyrinogenIII <=> 2 CO2 + 2 L-Methionine + ProtoporphyrinogenIX + 2 5'-Deoxyadenosine | cytosol | 1.3.98.3, 1.3.99.22 | SY84_RS08110 | -
Protoporphyrinogen-IX:oxygen oxidoreductase | 3 O2 + 2 ProtoporphyrinogenIX <=> 6 H2O + 2 Protoporphyrin | cytosol | 1.3.3.4 | SY84_RS15140 | -
protoheme ferro-lyase (protoporphyrin-forming) | Protoporphyrin + Fe2+ <=> Heme + 2 H+ | cytosol | 4.99.1.1 | SY84_RS15145 | -
protoheme IX farnesyltransferase | H2O + Heme + Farnesyldiphosphate <=> PPi + H+ + hemeO | cytosol | 2.5.1.- | SY84_RS07695 | -
Coproporphyrinogen:oxygen oxidoreductase(decarboxylating) | O2 + 2 H+ + CoproporphyrinogenIII => 2 H2O + 2 CO2 + ProtoporphyrinogenIX | cytosol | 1.3.3.3 | - | -
(S)-4-Amino-5-oxopentanoate 4,5-aminomutase | 5-Aminolevulinate <=> L-Glutamate1-semialdehyde | cytosol | 5.4.3.8 | SY84_RS03885 | -
L-glutamate-semialdehyde: NADP+ oxidoreductase(L-glutamyl-tRNA(Glu)-forming) | NADPH + H+ + L-Glutamyl-tRNA-Glu <=> NADP + L-Glutamate1-semialdehyde + tRNA-Glu | cytosol | 1.2.1.70 | SY84_RS05850 | -
L-Glutamate:tRNA(Glu) ligase (AMP-forming) | ATP + L-Glutamate + tRNA-Glu => PPi + AMP + H+ + L-Glutamyl-tRNA-Glu | cytosol | 6.1.1.17, 6.1.1.24 | SY84_RS05470 | -
Fe(II):oxygen oxidoreductase | O2 + 4 H+ + 4 Fe2+ <=> 2 H2O + 4 fe3 | cytosol | 1.16.3.1 | SY84_RS10630 | -
Nicotinate-nucleotide:dimethylbenzimidazole phospho-D-ribosyltransferase | Nicotinate ribonucleotide + Dimethylbenzimidazole <=> H+ + Niacin + alpha-Ribazole 5'-phosphate | cytosol | 2.4.2.21 | SY84_RS08750 | -
alpha-ribazole 5-phosphate phosphatase | H2O + alpha-Ribazole 5'-phosphate => Phosphate + alpha-Ribazole | cytosol | 3.1.3.73 | SY84_RS08745 | -
Adenosylcobalamin 5'-phosphate synthase | alpha-Ribazole + Adenosylcobinamide-GDP <=> H+ + GMP + Calomide | cytosol | 2.7.8.26 | SY84_RS08740 | -
S-Adenosyl-L-methionine:uroporphyrin-III C-methyltransferase | NAD + Precorrin 2 => NADH + 2 H+ + Sirohydrochlorin | cytosol | 1.3.1.76 | - | -
S-Adenosyl-L-methionine:uroporphyrin-III C-methyltransferase | Sirohydrochlorin + Fe2+ => 2 H+ + Siroheme | cytosol | 4.99.1.4 | - | -
ATP:cobinamide Cobeta-adenosyltransferase | ATP + H+ + Cobinamide => Triphosphate + Adenosyl cobinamide | cytosol | 2.5.1.17 | - | -
Adenosyl cobinamide kinase | ATP + Adenosyl cobinamide => ADP + H+ + Adenosyl cobinamide phosphate | cytosol | 2.7.1.156 | - | -
Adenosyl cobinamide phosphate guanyltransferase | GTP + Adenosyl cobinamide phosphate => PPi + H+ + Adenosylcobinamide-GDP | cytosol | 2.7.7.62 | - | -

Subsystem: Porphyrin and chlorophyll metabolism